# Butanoate metabolism - Klebsiella sp. LTGPAF-6F
KEGG pathway kll00650
Organism: Klebsiella sp. LTGPAF-6F (Prokaryotes > Bacteria > Enterobacteria > Klebsiella)
Projected from a reference pathway through KEGG orthologs, so not all of it need apply to this organism.
Class: Metabolism > Carbohydrate metabolism

[GABA (gamma-Aminobutyrate) shunt (module M00027, partly present)]
1. L-Glutamate => 4-Aminobutanoate. Reaction R00261. No gene is listed for this step.
2. 4-Aminobutanoate <=> Succinate semialdehyde. 4-Aminobutanoate + 2-Oxoglutarate <=> Succinate semialdehyde + L-Glutamate (R01648, EC 2.6.1.19). Catalysed by 4-aminobutyrate aminotransferase: BJF97_27065.
3. Succinate semialdehyde => Succinate. Succinate semialdehyde + NAD+ + H2O <=> Succinate + NADH + H+ (R00713, EC 1.2.1.16, 1.2.1.24). Catalysed by succinate-semialdehyde dehydrogenase / glutarate-semialdehyde dehydrogenase: BJF97_04245, BJF97_06140; succinate-semialdehyde dehydrogenase: BJF97_15460. Alternatively: Succinate semialdehyde + NADP+ + H2O <=> Succinate + NADPH + H+ (R00714, EC 1.2.1.16, 1.2.1.79). Catalysed by succinate-semialdehyde dehydrogenase / glutarate-semialdehyde dehydrogenase: BJF97_04245, BJF97_06140; succinate-semialdehyde dehydrogenase: BJF97_15460.

[Further reactions]
Acetyl-CoA <=> Acetoacetyl-CoA. 2 Acetyl-CoA <=> CoA + Acetoacetyl-CoA (R00238, EC 2.3.1.9). Catalysed by acetyl-CoA C-acetyltransferase: BJF97_24070, BJF97_24285.
Succinate <=> Fumarate. Quinone + Succinate <=> Hydroquinone + Fumarate (R02164, EC 1.3.5.1). Catalysed by succinate dehydrogenase flavoprotein subunit: BJF97_08935; succinate dehydrogenase iron-sulfur subunit: BJF97_08940; succinate dehydrogenase cytochrome b subunit: sdhC (BJF97_08925); succinate dehydrogenase membrane anchor subunit: BJF97_08930; succinate dehydrogenase flavoprotein subunit: BJF97_03170; succinate dehydrogenase iron-sulfur subunit: BJF97_03165; succinate dehydrogenase subunit C: BJF97_03160; succinate dehydrogenase subunit D: BJF97_03155.
(R)-Malate <=> Pyruvate. (R)-Malate + NAD+ <=> Pyruvate + CO2 + NADH + H+ (R00215, EC 1.1.1.83). Catalysed by tartrate dehydrogenase/decarboxylase / D-malate dehydrogenase: BJF97_11180.
Pyruvate => Acetyl-CoA. Acetyl-CoA + Formate <=> CoA + Pyruvate (R00212, EC 2.3.1.54). Catalysed by formate C-acetyltransferase: BJF97_10305.
Pyruvate => (S)-2-Acetolactate. (S)-2-Acetolactate + CO2 <=> 2 Pyruvate (R00226, EC 2.2.1.6). Catalysed by acetolactate synthase I/II/III large subunit: BJF97_00750, BJF97_05140, BJF97_16530, BJF97_28590; acetolactate synthase I/III small subunit: BJF97_05145, BJF97_28585; acetolactate synthase II small subunit: BJF97_00755, BJF97_31575.
(S)-2-Acetolactate => (R)-Acetoin. (S)-2-Acetolactate <=> (R)-Acetoin + CO2 (R02948, EC 4.1.1.5). Catalysed by acetolactate decarboxylase: BJF97_16525.
(R)-Acetoin <=> (R,R)-Butane-2,3-diol. (R,R)-Butane-2,3-diol + NAD+ <=> (R)-Acetoin + NADH + H+ (R02946, EC 1.1.1.4). Catalysed by meso-butanediol dehydrogenase / (S,S)-butanediol dehydrogenase / diacetyl reductase: BJF97_08175, BJF97_16535, BJF97_24210.
Diacetyl => (R)-Acetoin. (R)-Acetoin + NAD+ <=> Diacetyl + NADH + H+ (R02855, EC 1.1.1.303). Catalysed by meso-butanediol dehydrogenase / (S,S)-butanediol dehydrogenase / diacetyl reductase: BJF97_08175, BJF97_16535, BJF97_24210.
Diacetyl => (S)-Acetoin. Diacetyl + NADH + H+ <=> (S)-Acetoin + NAD+ (R09078, EC 1.1.1.304). Catalysed by meso-butanediol dehydrogenase / (S,S)-butanediol dehydrogenase / diacetyl reductase: BJF97_08175, BJF97_16535, BJF97_24210.
(S)-Acetoin <=> (S,S)-Butane-2,3-diol. (S,S)-Butane-2,3-diol + NAD+ <=> (S)-Acetoin + NADH + H+ (R03707, EC 1.1.1.76). Catalysed by meso-butanediol dehydrogenase / (S,S)-butanediol dehydrogenase / diacetyl reductase: BJF97_08175, BJF97_16535, BJF97_24210.
Pyruvate => Acetyl-CoA. 2 Reduced ferredoxin + Acetyl-CoA + CO2 + 2 H+ <=> 2 Oxidized ferredoxin + Pyruvate + CoA (R01196, EC 1.2.7.1). Catalysed by pyruvate-ferredoxin/flavodoxin oxidoreductase: BJF97_13355, BJF97_19150.
Butanal => Butanoyl-CoA. Butanal + CoA + NAD+ <=> Butanoyl-CoA + NADH + H+ (R01172, EC 1.2.1.10). Catalysed by acetaldehyde dehydrogenase (acetylating): BJF97_04045; acetaldehyde dehydrogenase / alcohol dehydrogenase: BJF97_17185; acetaldehyde dehydrogenase: BJF97_16830.
Crotonoyl-CoA => Butanoyl-CoA. Butanoyl-CoA + NAD+ <=> Crotonoyl-CoA + NADH + H+ (R01171, EC 1.3.1.44). Catalysed by enoyl-[acyl-carrier protein] reductase / trans-2-enoyl-CoA reductase (NAD+): BJF97_31980.
Crotonoyl-CoA <=> (S)-3-Hydroxybutanoyl-CoA. (S)-3-Hydroxybutanoyl-CoA <=> Crotonoyl-CoA + H2O (R03026, EC 4.2.1.17). Catalysed by enoyl-CoA hydratase: BJF97_13660; 3-hydroxyacyl-CoA dehydrogenase / enoyl-CoA hydratase / 3-hydroxybutyryl-CoA epimerase: BJF97_20830; 3-hydroxyacyl-CoA dehydrogenase / enoyl-CoA hydratase / 3-hydroxybutyryl-CoA epimerase / enoyl-CoA isomerase: BJF97_01155.
(S)-3-Hydroxybutanoyl-CoA <=> Acetoacetyl-CoA. (S)-3-Hydroxybutanoyl-CoA + NAD+ <=> Acetoacetyl-CoA + NADH + H+ (R01975, EC 1.1.1.35). Catalysed by 3-hydroxyacyl-CoA dehydrogenase / enoyl-CoA hydratase / 3-hydroxybutyryl-CoA epimerase: BJF97_20830; 3-hydroxyacyl-CoA dehydrogenase / enoyl-CoA hydratase / 3-hydroxybutyryl-CoA epimerase / enoyl-CoA isomerase: BJF97_01155.
(S)-3-Hydroxybutanoyl-CoA <=> Acetoacetyl-CoA. (S)-3-Hydroxybutanoyl-CoA + NADP+ <=> Acetoacetyl-CoA + NADPH + H+ (R01976, EC 1.1.1.157). Catalysed by 3-hydroxybutyryl-CoA dehydrogenase: BJF97_13670.
(S)-3-Hydroxybutanoyl-CoA <=> (R)-3-Hydroxybutanoyl-CoA (R03276, EC 5.1.2.3). Catalysed by 3-hydroxyacyl-CoA dehydrogenase / enoyl-CoA hydratase / 3-hydroxybutyryl-CoA epimerase: BJF97_20830; 3-hydroxyacyl-CoA dehydrogenase / enoyl-CoA hydratase / 3-hydroxybutyryl-CoA epimerase / enoyl-CoA isomerase: BJF97_01155.
Glutaconyl-1-CoA => Crotonoyl-CoA. Glutaconyl-1-CoA <=> Crotonoyl-CoA + CO2 (R03028, EC 1.3.8.6, 7.2.4.5). Catalysed by carboxybiotin decarboxylase: BJF97_04885.
meso-2,3-Butanediol <=> (R)-Acetoin. meso-2,3-Butanediol + NAD+ <=> (R)-Acetoin + NADH + H+ (R10505, EC 1.1.1.-). Catalysed by meso-butanediol dehydrogenase / (S,S)-butanediol dehydrogenase / diacetyl reductase: BJF97_08175, BJF97_16535, BJF97_24210.
